Pathway: Mannose type O-glycan biosynthesis - Salinibacterium sp. UTAS2018
KEGG pathway sala00515
Organism: Salinibacterium sp. UTAS2018 (Prokaryotes > Bacteria > Actinomycetota > Salinibacterium)
Projected from a reference pathway through KEGG orthologs, so not all of it need apply to this organism.
Only part of this genome's gene assignments is listed here.
Class: Metabolism > Glycan biosynthesis and metabolism

Reactions:
Dolichyl phosphate D-mannose + [Protein]-L-serine => (Man)1 (Ser/Thr)1. Dolichyl phosphate D-mannose + [Protein]-L-serine <=> Dolichyl phosphate + G13027 (R07620, EC 2.4.1.109). Catalysed by dolichyl-phosphate-mannose-protein mannosyltransferase: ESZ53_12935.
